Cardiolipin Biosynthesis CL(i-12:0/a-21:0/i-17:0/i-14:0) (SMP0050619, PW051527)

Organism: Homo sapiens
Category: Disease

Description:
Cardiolipin (CL) is an important component of the inner mitochondrial membrane where it constitutes about 20% of the total lipid composition. It is essential for the optimal function of numerous enzymes that are involved in mitochondrial energy metabolism. (Wikipedia) Cardiolipin biosynthesis occurs mainly in the mitochondria, but there also exists an alternative synthesis route for CDP-diacylglycerol that takes place in the endoplasmic reticulum. This second route may supplement this pathway. All membrane-localized enzymes are coloured dark green in the image. First, dihydroxyacetone phosphate (or glycerone phosphate) from glycolysis is used by the cytosolic enzyme glycerol-3-phosphate dehydrogenase [NAD(+)] to synthesize sn-glycerol 3-phosphate. Second, the mitochondrial outer membrane enzyme glycerol-3-phosphate acyltransferase esterifies an acyl-group to the sn-1 position of sn-glycerol 3-phosphate to form 1-acyl-sn-glycerol 3-phosphate (lysophosphatidic acid or LPA). Third, the enzyme 1-acyl-sn-glycerol-3-phosphate acyltransferase converts LPA into phosphatidic acid (PA or 1,2-diacyl-sn-glycerol 3-phosphate) by esterifying an acyl-group to the sn-2 position of the glycerol backbone. PA is then transferred to the inner mitochondrial membrane to continue cardiolipin synthesis. Fourth, magnesium-dependent phosphatidate cytidylyltransferase catalyzes the conversion of PA into CDP-diacylglycerol. Fifth, CDP-diacylglycerol--glycerol-3-phosphate 3-phosphatidyltransferase synthesizes phosphatidylglycerophosphate (PGP). Sixth, phosphatidylglycerophosphatase and protein-tyrosine phosphatase dephosphorylates PGP to form phosphatidylglycerol (PG). Last, cardiolipin synthase catalyzes the synthesis of cardiolipin by transferring a phosphatidyl group from a second CDP-diacylglycerol to PG. It requires a divalent metal cation cofactor. Newly synthesized cardiolipins undergo remodeling, a process carried out by the enzyme tafazzin. A mutated tafazzin gene disrupts this post-synthetic remodeling and causes Barth syndrome (BTHS), an X-linked human disease (PMID: 16973164). BTHS patients seem to lack acyl specificity and consequently, many potential cardiolipin species can exist (PMID: 16226238).

Steps:
1. NADH + Dihydroxyacetone phosphate + Hydrogen Ion => NAD + Glycerol 3-phosphate; enzyme: Glycerol-3-phosphate dehydrogenase [NAD(+)], cytoplasmic (GPD1)
2. Isododecanoyl-CoA + Glycerol 3-phosphate => Coenzyme A + LPA(i-12:0/0:0); enzyme: Glycerol-3-phosphate acyltransferase 1, mitochondrial (GPAM)
3. LPA(i-12:0/0:0) + Anteisoheneicosanoyl-CoA => Coenzyme A + PA(i-12:0/a-21:0); enzyme: 1-acyl-sn-glycerol-3-phosphate acyltransferase epsilon (AGPAT5)
4. Cytidine triphosphate + PA(i-12:0/a-21:0) => CDP-DG(i-12:0/a-21:0) + Pyrophosphate; enzyme: Phosphatidate cytidylyltransferase 2 (CDS2); EC 2.7.7.41
5. CDP-DG(i-12:0/a-21:0) + Glycerol 3-phosphate => Cytidine monophosphate + PGP(i-12:0/a-21:0); enzyme: CDP-diacylglycerol--glycerol-3-phosphate 3-phosphatidyltransferase, mitochondrial (PGS1); EC 2.7.8.5
6. Water + PGP(i-12:0/a-21:0) => Phosphate + PG(i-12:0/a-21:0); enzyme: Phosphatidylglycerophosphatase and protein-tyrosine phosphatase 1 (PTPMT1)
7. CDP-DG(i-17:0/i-14:0) + PG(i-12:0/a-21:0) => Cytidine monophosphate + CL(i-12:0/a-21:0/i-17:0/i-14:0); enzyme: Cardiolipin synthase (CRLS1)

Linked pathways:
Glycolysis via Dihydroxyacetone phosphate

Proteins:
Phosphatidate cytidylyltransferase 2 (CDS2, O95674); Cardiolipin synthase (CRLS1, Q9UJA2); CDP-diacylglycerol--glycerol-3-phosphate 3-phosphatidyltransferase, mitochondrial (PGS1, Q32NB8); Glycerol-3-phosphate acyltransferase 1, mitochondrial (GPAM, Q9HCL2); Glycerol-3-phosphate dehydrogenase [NAD(+)], cytoplasmic (GPD1, P21695); Phosphatidylglycerophosphatase and protein-tyrosine phosphatase 1 (PTPMT1, Q8WUK0); 1-acyl-sn-glycerol-3-phosphate acyltransferase epsilon (AGPAT5, Q9NUQ2)

Metabolites:
Anteisoheneicosanoyl-CoA; CDP-DG(i-12:0/a-21:0); CDP-DG(i-17:0/i-14:0); CL(i-12:0/a-21:0/i-17:0/i-14:0); Coenzyme A; Cytidine monophosphate; Cytidine triphosphate; Dihydroxyacetone phosphate; Glycerol 3-phosphate; Hydrogen Ion; Isododecanoyl-CoA; LPA(i-12:0/0:0); NAD; NADH; PA(i-12:0/a-21:0); PG(i-12:0/a-21:0); PGP(i-12:0/a-21:0); Phosphate; Pyrophosphate; Water

References:
PMID 16678169, PMID 21173190, PMID 22409430, PMID 18238778, PMID 16460752, PMID 24549054, PMID 7772607, PMID 14702039, PMID 17974005